One subsystem of AGORA2 Escherichia coli MP021017 6, a genome-scale metabolic model of Escherichia coli MP021017 6, version 2.01: 3 reactions and 8 genes.

- 2 proton + 2 superoxide -> Hydrogen peroxide + O2 in the cytosol. Superoxide Dismutase (EC 1.15.1.1), encoded by ECMP0210176_RS22335 or ECMP0210176_RS09480 or ECMP0210176_RS09430 or WP_001411952.1 or WP_001296937.1.
- Hydrogen peroxide + Reduced thioredoxin -> 2 Water + Oxidized thioredoxin in the cytosol. hydrogen peroxide reductase (thioredoxin) (EC 1.11.1.7), encoded by ECMP0210176_RS21670.
- 2 Hydrogen peroxide -> 2 Water + O2 in the cytosol. Hydrogen-Peroxide:Hydrogen-Peroxide Oxidoreductase Ec:1.11.1.6, encoded by (ECMP0210176_RS10130 or ECMP0210176_RS22555) or (ECMP0210176_RS22555 or ECMP0210176_RS10130).

Genes: ECMP0210176_RS22335, ECMP0210176_RS09480, ECMP0210176_RS09430, WP_001411952.1, WP_001296937.1, ECMP0210176_RS21670, ECMP0210176_RS10130, ECMP0210176_RS22555

Subsystem: ROS detoxification